Pathway: Methane metabolism - Bacillus thuringiensis serovar kurstaki HD-1
KEGG pathway bthi00680
Organism: Bacillus thuringiensis serovar kurstaki HD-1 (Prokaryotes > Bacteria > Bacilli > Bacillus)
Projected from a reference pathway through KEGG orthologs, so not all of it need apply to this organism.
Class: Metabolism > Energy metabolism

[Formaldehyde assimilation, xylulose monophosphate pathway (module M00344, partly present)]
1) Formaldehyde => Glycerone. Reaction R01440. No gene is listed for this step.
2) Glycerone => Glycerone phosphate. ATP + Glycerone <=> ADP + Glycerone phosphate (R01011, EC 2.7.1.29). Catalysed by triose/dihydroxyacetone kinase / FAD-AMP lyase (cyclizing): BTK_05660.
3) Glycerone phosphate <=> D-Fructose 1,6-bisphosphate. D-Fructose 1,6-bisphosphate <=> Glycerone phosphate + D-Glyceraldehyde 3-phosphate (R01068, EC 4.1.2.13). Catalysed by fructose-bisphosphate aldolase, class II: BTK_28250.
4) D-Fructose 1,6-bisphosphate => D-Fructose 6-phosphate. D-Fructose 1,6-bisphosphate + H2O <=> D-Fructose 6-phosphate + Orthophosphate (R00762, EC 3.1.3.11). Catalysed by fructose-1,6-bisphosphatase II: glpX (BTK_28235), BTK_26340.

[Serine biosynthesis, glycerate-3P => serine (module M00020, partly present)]
1) 3-Phospho-D-glycerate => 3-Phosphonooxypyruvate. 3-Phospho-D-glycerate + NAD+ <=> 3-Phosphonooxypyruvate + NADH + H+ (R01513, EC 1.1.1.95). Catalysed by D-3-phosphoglycerate dehydrogenase / 2-oxoglutarate reductase: BTK_13690.
2) 3-Phosphonooxypyruvate => O-Phospho-L-serine. O-Phospho-L-serine + 2-Oxoglutarate <=> 3-Phosphonooxypyruvate + L-Glutamate (R04173, EC 2.6.1.52). Catalysed by phosphoserine aminotransferase: BTK_13685.
3) O-Phospho-L-serine => L-Serine. Reaction R00582. No gene is listed for this step.

[Further reactions]
* Glycine => L-Serine. 5,10-Methylenetetrahydrofolate + Glycine + H2O <=> Tetrahydrofolate + L-Serine (R00945, EC 2.1.2.1). Catalysed by glycine hydroxymethyltransferase: glyA (BTK_28140).
* 2-Phospho-D-glycerate <=> Phosphoenolpyruvate. 2-Phospho-D-glycerate <=> Phosphoenolpyruvate + H2O (R00658, EC 4.2.1.11). Catalysed by enolase 1/2/3: eno (BTK_27085).
* Oxaloacetate => (S)-Malate. (S)-Malate + NAD+ <=> Oxaloacetate + NADH + H+ (R00342, EC 1.1.1.37). Catalysed by malate dehydrogenase: BTK_24100.
* Acetate <=> Acetyl phosphate. ATP + Acetate <=> ADP + Acetyl phosphate (R00315, EC 2.7.2.1). Catalysed by acetate kinase: BTK_24340.
* Acetyl phosphate <=> Acetyl-CoA. Acetyl-CoA + Orthophosphate <=> CoA + Acetyl phosphate (R00230, EC 2.3.1.8). Catalysed by phosphate acetyltransferase: eutD (BTK_28585).
* Acetate <=> Acetyl-CoA. ATP + Acetate + CoA <=> AMP + Diphosphate + Acetyl-CoA (R00235, EC 6.2.1.1). Catalysed by acetyl-CoA synthetase: BTK_17105, BTK_24475, BTK_24380.
* (2R)-3-Sulfolactate => 3-Sulfopyruvate. (2R)-3-Sulfolactate + NAD+ <=> 3-Sulfopyruvate + NADH + H+ (R07136, EC 1.1.1.37). Catalysed by malate dehydrogenase: BTK_24100.
* D-Fructose 6-phosphate => D-Fructose 1,6-bisphosphate. ATP + D-Fructose 6-phosphate <=> ADP + D-Fructose 1,6-bisphosphate (R00756, EC 2.7.1.11). Catalysed by 6-phosphofructokinase 1: BTK_24135.
* L-Serine => 5,10-Methylenetetrahydromethanopterin. L-Serine + 5,6,7,8-Tetrahydromethanopterin <=> 5,10-Methylenetetrahydromethanopterin + Glycine + H2O (R09099, EC 2.1.2.1). Catalysed by glycine hydroxymethyltransferase: glyA.
* 2-Phospho-D-glycerate <=> 3-Phospho-D-glycerate (R01518, EC 5.4.2.11, 5.4.2.12). Catalysed by 2,3-bisphosphoglycerate-dependent phosphoglycerate mutase: BTK_09790, BTK_19820, BTK_11315, gpmA (BTK_13395), BTK_26380; 2,3-bisphosphoglycerate-independent phosphoglycerate mutase: BTK_27090.
* Formate => CO2. Formate + NAD+ <=> H+ + CO2 + NADH (R00519, EC 1.17.1.9). Catalysed by formate dehydrogenase major subunit: BTK_03350, BTK_18915.
* S-(Hydroxymethyl)glutathione => S-Formylglutathione. S-(Hydroxymethyl)glutathione + NAD+ <=> S-Formylglutathione + NADH + H+ (R06983, EC 1.1.1.284). Catalysed by S-(hydroxymethyl)glutathione dehydrogenase / alcohol dehydrogenase: BTK_14165.
